A KEGG organism pathway
Organism: Rhizobium sp. SRDI969 (Prokaryotes > Bacteria > Alphaproteobacteria > Rhizobium)
Projected from a reference pathway through KEGG orthologs, so not all of it need apply to this organism.
Only part of this genome's gene assignments is listed here.

Reactions
  UDP-N-acetyl-alpha-D-glucosamine => UDP-N-acetyl-3-(1-carboxyvinyl)-D-glucosamine. Phosphoenolpyruvate + UDP-N-acetyl-alpha-D-glucosamine <=> UDP-N-acetyl-3-(1-carboxyvinyl)-D-glucosamine + Orthophosphate (R00660, EC 2.5.1.7). Catalysed by UDP-N-acetylglucosamine 1-carboxyvinyltransferase: murA (N2A41_01235).
  UDP-N-acetylmuramoyl-L-alanine => UDP-N-acetylmuramoyl-L-alanyl-D-glutamate. ATP + UDP-N-acetylmuramoyl-L-alanine + D-Glutamate <=> ADP + Orthophosphate + UDP-N-acetylmuramoyl-L-alanyl-D-glutamate (R02783, EC 6.3.2.9). Catalysed by UDP-N-acetylmuramoylalanine--D-glutamate ligase: murD (N2A41_14245).
  UDP-N-acetylmuramoyl-L-alanyl-gamma-D-glutamyl-L-lysine + D-Alanyl-D-alanine => UDPMurNAc(oyl-L-Ala-D-gamma-Glu-L-Lys-D-Ala-D-Ala). ATP + UDP-N-acetylmuramoyl-L-alanyl-gamma-D-glutamyl-L-lysine + D-Alanyl-D-alanine <=> ADP + Orthophosphate + UDPMurNAc(oyl-L-Ala-D-gamma-Glu-L-Lys-D-Ala-D-Ala) (R04573, EC 6.3.2.10). Catalysed by UDP-N-acetylmuramoyl-tripeptide--D-alanyl-D-alanine ligase: N2A41_14255.
  MurAc(oyl-L-Ala-D-gamma-Glu-L-Lys-D-Ala-D-Ala)-diphospho-undecaprenol => Undecaprenyl-diphospho-N-acetylmuramoyl-(N-acetylglucosamine)-L-alanyl-gamma-D-glutamyl-L-lysyl-D-alanyl-D-alanine. MurAc(oyl-L-Ala-D-gamma-Glu-L-Lys-D-Ala-D-Ala)-diphospho-undecaprenol + UDP-N-acetyl-alpha-D-glucosamine <=> Undecaprenyl-diphospho-N-acetylmuramoyl-(N-acetylglucosamine)-L-alanyl-gamma-D-glutamyl-L-lysyl-D-alanyl-D-alanine + UDP (R05662, EC 2.4.1.227). Catalysed by UDP-N-acetylglucosamine--N-acetylmuramyl-(pentapeptide) pyrophosphoryl-undecaprenol N-acetylglucosamine transferase: murG (N2A41_14235).
  UDP-N-acetylmuramoyl-L-alanyl-gamma-D-glutamyl-meso-2,6-diaminopimelate + D-Alanyl-D-alanine => UDP-N-acetylmuramoyl-L-alanyl-D-glutamyl-6-carboxy-L-lysyl-D-alanyl-D-alanine. ATP + UDP-N-acetylmuramoyl-L-alanyl-gamma-D-glutamyl-meso-2,6-diaminopimelate + D-Alanyl-D-alanine <=> ADP + Orthophosphate + UDP-N-acetylmuramoyl-L-alanyl-D-glutamyl-6-carboxy-L-lysyl-D-alanyl-D-alanine (R04617, EC 6.3.2.10). Catalysed by UDP-N-acetylmuramoyl-tripeptide--D-alanyl-D-alanine ligase: N2A41_14255.
  Undecaprenyl-diphospho-N-acetylmuramoyl-L-alanyl-D-glutamyl-meso-2,6-diaminopimeloyl-D-alanyl-D-alanine => Undecaprenyl-diphospho-N-acetylmuramoyl-(N-acetylglucosamine)-L-alanyl-D-glutamyl-meso-2,6-diaminopimeloyl-D-alanyl-D-alanine. Undecaprenyl-diphospho-N-acetylmuramoyl-L-alanyl-D-glutamyl-meso-2,6-diaminopimeloyl-D-alanyl-D-alanine + UDP-N-acetyl-alpha-D-glucosamine <=> Undecaprenyl-diphospho-N-acetylmuramoyl-(N-acetylglucosamine)-L-alanyl-D-glutamyl-meso-2,6-diaminopimeloyl-D-alanyl-D-alanine + UDP (R05032, EC 2.4.1.227). Catalysed by UDP-N-acetylglucosamine--N-acetylmuramyl-(pentapeptide) pyrophosphoryl-undecaprenol N-acetylglucosamine transferase: murG.
  di-trans,poly-cis-Undecaprenyl diphosphate => di-trans,poly-cis-Undecaprenyl phosphate. di-trans,poly-cis-Undecaprenyl diphosphate + H2O <=> di-trans,poly-cis-Undecaprenyl phosphate + Orthophosphate (R05627, EC 3.6.1.27). Catalysed by undecaprenyl-diphosphatase: N2A41_23885.

Other genes on the map
  ftsW (N2A41_14240): peptidoglycan glycosyltransferase [K03588; EC 2.4.99.28]
  pbpC (N2A41_29750): penicillin-binding protein 1C [K05367; EC 2.4.99.28]
  N2A41_03295: D-alanyl-D-alanine carboxypeptidase [K07258; EC 3.4.16.4]

This pathway is Peptidoglycan biosynthesis - Rhizobium sp. SRDI969.
KEGG pathway rhis00550
Class: Metabolism > Glycan biosynthesis and metabolism

Peptidoglycan is a macromolecule made of long aminosugar strands cross-linked by short peptides. It forms the cell wall in bacteria surrounding the cytoplasmic membrane. The glycan strands are typically comprised of repeating N-acetylglucosamine (GlcNAc) and N-acetylmuramic acid (MurNAc) disaccharides. Each MurNAc is linked to a peptide of three to five amino acid residues. Disaccharide subunits are first assembled on the cytoplasmic side of the bacterial membrane on a polyisoprenoid anchor (lipid I and II). Polymerization of disaccharide subunits by transglycosylases and cross-linking of glycan strands by transpeptidases occur on the other side of the membrane. Bacterial cell wall biosynthesis inhibitors form a major class of antibiotics.
